Methionine and cysteine metabolism in Bacteroides clarus YIT 12056
Subsystem of AGORA 1.03 Bacteroides clarus YIT 12056, a genome-scale metabolic model of Bacteroides clarus YIT 12056. It holds 21 reactions and 12 genes.

1. S-adenosylhomocysteine nucleosidase reversible, EC 3.2.2.9
   S-Adenosyl-L-homocysteine + H2O <-> Adenine + S-Ribosyl-L-homocysteine  (cytosol)
   Genes: (g.3280.peg.431 or g.3280.peg.23) and (g.3280.peg.431 or g.3280.peg.23)

2. ribosylhomocysteinase
   H2O + S-Ribosyl-L-homocysteine -> L-homocysteine + D-ribose  (cytosol)

3. O-Acetyl-L-homoserine acetate-lyase
   O-Acetyl-L-homoserine + Reduced thioredoxin + thiosulfate(2-) <-> acetate + H+ + L-homocysteine + Sulfite + Oxidized thioredoxin  (cytosol)
   Genes: 762984.3.peg.248 or 762984.3.peg.3002

4. cysteine synthase (Thiosulfate)
   O-Acetyl-L-serine + Reduced thioredoxin + thiosulfate(2-) <-> acetate + L-cysteine + H+ + Sulfite + Oxidized thioredoxin  (cytosol)
   Genes: 762984.3.peg.1808 or 762984.3.peg.995

5. O-Acetyl-L-homoserine succinate-lyase (adding cysteine), EC 2.5.1.48
   O-Acetyl-L-homoserine + L-cysteine -> acetate + L-cystathionine + H+  (cytosol)

6. Cystathionine G-Lyase, EC 4.4.1.1
   L-cystathionine + H2O -> 2-Oxobutanoate + L-cysteine + Ammonium  (cytosol)

7. O-succinylhomoserine lyase (elimination), reversible, EC 2.5.1.48, 4.2.99.9, 4.3.1
   H2O + O-Succinyl-L-homoserine <-> 2-Oxobutanoate + H+ + Ammonium + Succinate  (cytosol)

8. O-succinylhomoserine lyase (L-cysteine), EC 2.5.1.48
   L-cysteine + O-Succinyl-L-homoserine -> L-cystathionine + H+ + Succinate  (cytosol)

9. cystathionine b-lyase, EC 4.4.1.8
   L-cystathionine + H2O -> L-homocysteine + Ammonium + pyruvate  (cytosol)

10. Cystathionine Beta-Synthase, EC 4.2.1.22
   L-homocysteine + L-serine -> L-cystathionine + H2O  (cytosol)

11. Methionine Synthase, EC 2.1.1.13
   5-Methyltetrahydrofolate + L-homocysteine -> H+ + L-methionine + 5,6,7,8-Tetrahydrofolate  (cytosol)

12. Methionine Adenosyltransferase, EC 2.5.1.6
   ATP + H2O + L-methionine -> S-Adenosyl-L-methionine + phosphate + Diphosphate  (cytosol)
   Genes: g.3280.peg.99

13. S-ribosylhomocysteine cleavage enzyme, EC 4.4.1.21
   S-Ribosyl-L-homocysteine -> 4,5-dihydroxy-2,3-pentanedione + L-homocysteine  (cytosol)
   Genes: g.3280.peg.387

14. homoserine O-trans-acetylase, EC 2.3.1.31
   Acetyl-CoA + L-homoserine <-> O-Acetyl-L-homoserine + CoA  (cytosol)

15. O-acetylhomoserine (thiol)-lyase, EC 2.5.1.49
   O-Acetyl-L-homoserine + Hydrogen sulfide -> acetate + H+ + L-homocysteine  (cytosol)
   Genes: 762984.3.peg.248 or 762984.3.peg.3002

16. homoserine O-succinyltransferase, EC 2.3.1.46
   L-homoserine + Succinyl-CoA -> CoA + O-Succinyl-L-homoserine  (cytosol)
   Genes: 762984.3.peg.2605

17. O-succinylhomoserine lyase (H2S), irreversible, EC 2.5.1.-, 2.5.1.48
   Hydrogen sulfide + O-Succinyl-L-homoserine -> H+ + L-homocysteine + Succinate  (cytosol)

18. 3-Mercaptopyruvate Sulfurtransferase, EC 2.8.1.2
   hydrogen cyanide + 3-mercaptopyruvate -> H+ + pyruvate + thiocyanate  (cytosol)
   Genes: g.3280.peg.53

19. Serine acetyltransferase (EC 2.3.1.30)
   Acetyl-CoA + L-serine -> O-Acetyl-L-serine + CoA  (cytosol)
   Genes: 762984.3.peg.1807

20. cysteine synthase, EC 2.5.1.47, 2.5.1.65
   O-Acetyl-L-serine + Hydrogen sulfide -> acetate + L-cysteine + H+  (cytosol)
   Genes: 762984.3.peg.1808 or 762984.3.peg.995

21. L-Serine Ammonia-Lyase Ec:4.3.1.17
   L-serine -> Ammonium + pyruvate  (cytosol)
   Genes: g.3280.peg.993